# beta-Alanine metabolism - Picosynechococcus sp. PCC 7003
KEGG pathway syl00410
Organism: Picosynechococcus sp. PCC 7003 (Prokaryotes > Bacteria > Cyanobacteriota > Picosynechococcus)
Genes are placed on KEGG's reference pathway by orthology. The organism may not use every step.
Class: Metabolism > Metabolism of other amino acids

Reactions
beta-Alanine => Pantothenate. ATP + (R)-Pantoate + beta-Alanine <=> AMP + Diphosphate + Pantothenate (R02473, EC 6.3.2.1). Catalysed by pantoate ligase / CMP/dCMP kinase: AWQ21_01765.
L-Aspartate => beta-Alanine. L-Aspartate <=> beta-Alanine + CO2 (R00489, EC 4.1.1.11). Catalysed by aspartate 1-decarboxylase: AWQ21_11840.
